Cardiolipin Biosynthesis CL(12:0/a-13:0/i-20:0/i-21:0) (PW193761)

Organism: Homo sapiens
Category: Metabolic

Description:
Cardiolipin (CL) is an important component of the inner mitochondrial membrane where it constitutes about 20% of the total lipid composition. It is essential for the optimal function of numerous enzymes that are involved in mitochondrial energy metabolism (Wikipedia). Cardiolipin biosynthesis occurs mainly in the mitochondria, but there also exists an alternative synthesis route for CDP-diacylglycerol that takes place in the endoplasmic reticulum. This second route may supplement this pathway. All membrane-localized enzymes are coloured dark green in the image. First, dihydroxyacetone phosphate (or glycerone phosphate) from glycolysis is used by the cytosolic enzyme glycerol-3-phosphate dehydrogenase [NAD(+)] to synthesize sn-glycerol 3-phosphate. Second, the mitochondrial outer membrane enzyme glycerol-3-phosphate acyltransferase esterifies an acyl-group to the sn-1 position of sn-glycerol 3-phosphate to form 1-acyl-sn-glycerol 3-phosphate (lysophosphatidic acid or LPA). Third, the enzyme 1-acyl-sn-glycerol-3-phosphate acyltransferase converts LPA into phosphatidic acid (PA or 1,2-diacyl-sn-glycerol 3-phosphate) by esterifying an acyl-group to the sn-2 position of the glycerol backbone. PA is then transferred to the inner mitochondrial membrane to continue cardiolipin synthesis. Fourth, magnesium-dependent phosphatidate cytidylyltransferase catalyzes the conversion of PA into CDP-diacylglycerol. Fifth, CDP-diacylglycerol--glycerol-3-phosphate 3-phosphatidyltransferase synthesizes phosphatidylglycerophosphate (PGP). Sixth, phosphatidylglycerophosphatase and protein-tyrosine phosphatase dephosphorylates PGP to form phosphatidylglycerol (PG). Last, cardiolipin synthase catalyzes the synthesis of cardiolipin by transferring a phosphatidyl group from a second CDP-diacylglycerol to PG. It requires a divalent metal cation cofactor.

Reactions among these elements:
1. Dihydroxyacetone phosphate + NADH => Glycerol 3-phosphate + NAD; enzyme: Glycerol-3-phosphate dehydrogenase [NAD(+)], cytoplasmic (GPD1)
2. Lauroyl-CoA + Glycerol 3-phosphate => Coenzyme A + LysoPA(12:0/0:0); enzyme: Glycerol-3-phosphate acyltransferase (GPAM), glycerol-3-phosphate acyltransferase

Proteins:
Glycerol-3-phosphate dehydrogenase [NAD(+)], cytoplasmic (GPD1, P21695); 1-Acyl-sn-glycerol-3-phosphate acyltransferase epsilon (AGPAT5, Q9NUQ2); Phosphatidate cytidylyltransferase 2 (CDS2, O95674); CDP-diacylglycerol--glycerol-3-phosphate 3-phosphatidyltransferase, mitochondrial (PGS1, Q32NB8); Phosphatidylglycerophosphatase and protein-tyrosine phosphatase 1 (PTPMT1, Q8WUK0); Cardiolipin synthase (CRLS1, Q9UJA2); Glycerol-3-phosphate acyltransferase

Genes in the diagram:
GPAM

Metabolites:
Anteisotridecanoyl-CoA; CDP-DG(i-20:0/i-21:0); Coenzyme A; Cytidine monophosphate; Cytidine triphosphate; Dihydroxyacetone phosphate; Glycerol 3-phosphate; Hydrogen Ion; Lauroyl-CoA; LysoPA(12:0/0:0); NAD; NADH; PG(16:0/16:0); Phosphate; Pyrophosphate; Water

References:
PMID 16678169, PMID 21173190, PMID 22409430, PMID 18238778, PMID 16460752